Methionine and cysteine metabolism in Klebsiella pneumoniae subsp pneumoniae KPNIH8
Subsystem of AGORA2 Klebsiella pneumoniae subsp pneumoniae KPNIH8, a genome-scale metabolic model of Klebsiella pneumoniae subsp pneumoniae KPNIH8, version 2.01. It holds 36 reactions and 52 genes.
Reactions are grouped by the subsystem they have in other AGORA2 strains.

1. 2-Hydroxy-3-keto-5-methylthiopentenyl-1-phosphate isomerase, EC 5.3.2.5
   2-Hydroxy-3-keto-5-methylthiopentenyl-1-phosphate -> 2,3-diketo-5-methylthio-1-phosphopentane  (cytoplasm)
   Genes: KPNIH8_RS25790

2. Acireductone Synthase (Homo Sapiens)
   2,3-diketo-5-methylthio-1-phosphopentane + H2O -> 1,2-Dihydroxy-5-(Methylthio)Pent-1-En-3-One + H+ + phosphate  (cytoplasm)
   Genes: KPNIH8_RS25790

3. Acireductone Dixoygenase 1 (Homo Sapiens)
   1,2-Dihydroxy-5-(Methylthio)Pent-1-En-3-One + O2 -> 2-keto-4-methylthiobutyrate + Formate + H+  (cytoplasm)
   Genes: WP_002894357.1 or KPNIH8_RS25795

4. 2-keto-4-methylthiobutyrate transamination, EC 2.6.1.5, 2.6.1.57
   2-keto-4-methylthiobutyrate + L-glutamate -> 2-Oxoglutarate + L-methionine  (cytoplasm)
   Genes: KPNIH8_RS25785

5. Cysteine Transaminase, EC 2.6.1.1, 2.6.1.3
   2-Oxoglutarate + L-cysteine <-> L-glutamate + 3-mercaptopyruvate  (cytoplasm)
   Genes: WP_002883310.1

6. 3-Mercaptopyruvate:Cyanide Sulfurtransferase, EC 2.8.1.2
   3-mercaptopyruvate + Sulfite -> Pyruvate + thiosulfate(2-)  (cytoplasm)
   Genes: WP_002895580.1 or KPNIH8_RS25050

7. 3-sulfolactate bisulfite-lyase
   3-Sulfolactate <-> H+ + Pyruvate + Sulfite  (cytoplasm)
   Genes: KPNIH8_RS22385 or WP_002907764.1

8. cysteine synthase (Thiosulfate), EC 2.5.1.47
   O-Acetyl-L-serine + Reduced thioredoxin + thiosulfate(2-) <-> Acetate + L-cysteine + H+ + Sulfite + Oxidized thioredoxin  (cytoplasm)
   Genes: KPNIH8_RS26505 or WP_002891871.1

9. Cysteine Desulfhydrase, EC 4.4.1.1
   L-cysteine + H2O -> Hydrogen sulfide + Ammonium + Pyruvate  (cytoplasm)
   Genes: KPNIH8_RS24580 or WP_004149836.1 or WP_004150915.1 or KPNIH8_RS24495 or WP_002882943.1

10. cysteine synthase, EC 2.5.1.47
   O-Acetyl-L-serine + Hydrogen sulfide -> Acetate + L-cysteine + H+  (cytoplasm)
   Genes: KPNIH8_RS26505 or WP_002891871.1 or WP_004151996.1 or KPNIH8_RS26460

11. O-Acetyl-L-homoserine succinate-lyase (adding cysteine), EC 2.5.1.48
   O-Acetyl-L-homoserine + L-cysteine -> Acetate + L-cystathionine + H+  (cytoplasm)
   Genes: KPNIH8_RS09835

12. Cystathionine G-Lyase, EC 4.4.1.1
   L-cystathionine + H2O -> 2-Oxobutanoate + L-cysteine + Ammonium  (cytoplasm)
   Genes: KPNIH8_RS24580

13. O-succinylhomoserine lyase (elimination), reversible, EC 4.2.99.9
   H2O + O-Succinyl-L-homoserine <-> 2-Oxobutanoate + H+ + Ammonium + Succinate  (cytoplasm)
   Genes: KPNIH8_RS09835

14. O-succinylhomoserine lyase reversible, EC 4.2.99.9
   L-cysteine + O-Succinyl-L-homoserine <-> L-cystathionine + H+ + Succinate  (cytoplasm)
   Genes: KPNIH8_RS09835

15. cystathionine b-lyase, EC 4.4.1.8
   L-cystathionine + H2O -> L-homocysteine + Ammonium + Pyruvate  (cytoplasm)
   Genes: WP_004150915.1 or KPNIH8_RS24495 or WP_002882943.1 or WP_004149836.1

16. Adenosylhomocysteinase, EC 3.3.1.1
   S-Adenosyl-L-homocysteine + H2O <-> Adenosine + L-homocysteine  (cytoplasm)
   Genes: WP_004151492.1 or KPNIH8_RS02425 or WP_002890202.1 or KPNIH8_RS21610 or WP_002893884.1

17. Cystathionine Beta-Synthase, EC 4.2.1.22
   L-homocysteine + L-serine -> L-cystathionine + H2O  (cytoplasm)
   Genes: WP_004150913.1 or KPNIH8_RS24585 or WP_004150913.1 or KPNIH8_RS24585

18. homocysteine S-methyltransferase, EC 2.1.1.10
   S-Adenosyl-L-methionine + L-homocysteine -> S-Adenosyl-L-homocysteine + H+ + L-methionine  (cytoplasm)
   Genes: KPNIH8_RS21650 or WP_004144601.1

19. Methyltransferase, EC 2.1.1.-
   5 Methyltetrahydropteroyltri L glutamate + S-Adenosyl-L-homocysteine + H+ <-> S-Adenosyl-L-methionine + Tetrahydropteroyltri L glutamate  (cytoplasm)
   Genes: WP_002909005.1 or KPNIH8_RS06905 or KPNIH8_RS15775

20. S-adenosyl-L-methionine:(S)-coclaurine-N-methyltransferase
   S-Adenosyl-L-methionine + (S)-Coclaurine <-> S-Adenosyl-L-homocysteine + H+ + (S)-N-Methylcoclaurine  (cytoplasm)
   Genes: KPNIH8_RS14505 or WP_004151628.1

21. S-adenosylhomocysteine nucleosidase reversible, EC 3.2.2.9
   S-Adenosyl-L-homocysteine + H2O <-> Adenine + S-Ribosyl-L-homocysteine  (cytoplasm)
   Genes: KPNIH8_RS08280 and KPNIH8_RS08280

22. S-ribosylhomocysteine cleavage enzyme, EC 4.4.1.21
   S-Ribosyl-L-homocysteine -> 4,5-dihydroxy-2,3-pentanedione + L-homocysteine  (cytoplasm)
   Genes: WP_002914351.1 or KPNIH8_RS19080

23. Homocysteine Methyltransferase, EC 2.1.1.10
   L-homocysteine + S-Methyl-L-methionine -> H+ + 2 L-methionine  (cytoplasm)
   Genes: WP_004144601.1 or KPNIH8_RS21650

24. Methionine Adenosyltransferase, EC 2.5.1.6
   ATP + H2O + L-methionine -> S-Adenosyl-L-methionine + phosphate + Diphosphate  (cytoplasm)
   Genes: KPNIH8_RS18055

25. S-adenosyl-L-methionine:S-adenosyl-L-methionine 3-amino-3-carboxypropyltransferase
   3 S-Adenosyl-L-methionine <-> 3 5-Methylthioadenosine + 4 H+ + Nicotianamine  (cytoplasm)
   Genes: WP_002891871.1 or KPNIH8_RS26505

26. methionine g lyase, EC 4.4.1.11
   H2O + L-methionine -> 2-Oxobutanoate + Methanethiol + Ammonium  (cytoplasm)
   Genes: KPNIH8_RS12710

27. L-methionine methanethiol-lyase
   L-methionine <-> 2-Aminobut-2-enoate + Methanethiol  (cytoplasm)
   Genes: KPNIH8_RS12710

28. L-methionine-S-oxide reductase, reversible, EC 1.8.4.13, 1.8.4.14
   L-Methionine Sulfoxide + Reduced thioredoxin <-> H2O + L-methionine + Oxidized thioredoxin  (cytoplasm)
   Genes: KPNIH8_RS11735

29. 5-MethyltetrahydrofolateL-homocysteine S-methyltransferase, EC 2.1.1.13
   5-Methyltetrahydrofolate + L-homocysteine <-> H+ + L-methionine + 5,6,7,8-Tetrahydrofolate  (cytoplasm)
   Genes: KPNIH8_RS12600

30. 5 methyltetrahydropteroyltriglutamate homocysteine S methyltransferase, EC 2.1.1.14
   5 Methyltetrahydropteroyltri L glutamate + L-homocysteine -> L-methionine + Tetrahydropteroyltri L glutamate  (cytoplasm)
   Genes: KPNIH8_RS06905 or WP_002909005.1 or KPNIH8_RS15775

31. 3-Mercaptolactate:NAD+ Oxidoreductase, EC 1.1.1.27
   3-Mercaptolactate + NAD+ <-> H+ + 3-mercaptopyruvate + NADH  (cytoplasm)
   Genes: WP_002904491.1 or KPNIH8_RS14580 or KPNIH8_RS07195 or KPNIH8_RS15725

32. 3-Mercaptopyruvate Sulfurtransferase, EC 2.8.1.2
   hydrogen cyanide + 3-mercaptopyruvate -> H+ + Pyruvate + thiocyanate  (cytoplasm)
   Genes: WP_002895580.1 or KPNIH8_RS25050

33. homoserine O-succinyltransferase, EC 2.3.1.46
   L-homoserine + Succinyl-CoA -> CoA + O-Succinyl-L-homoserine  (cytoplasm)
   Genes: KPNIH8_RS12625 or WP_004146576.1

34. RE3009C
   Phosphoadenosine phosphosulfate + Reduced thioredoxin -> 2 H+ + adenosine 3,5-bismonophosphate(4-) + Sulfite + Oxidized thioredoxin  (cytoplasm)
   Genes: (KPNIH8_RS18585 and unknown gene) or WP_002903710.1 or WP_004150844.1

35. Serine acetyltransferase (EC 2.3.1.30)
   Acetyl-CoA + L-serine -> O-Acetyl-L-serine + CoA  (cytoplasm)
   Genes: KPNIH8_RS07185

36. L-Serine Ammonia-Lyase Ec:4.3.1.17
   L-serine -> Ammonium + Pyruvate  (cytoplasm)
   Genes: (KPNIH8_RS13145 or KPNIH8_RS18470) and (KPNIH8_RS18470 or KPNIH8_RS13145)

Genes: WP_002909005.1, KPNIH8_RS06905, KPNIH8_RS15775, WP_004151492.1, KPNIH8_RS02425, WP_002890202.1, KPNIH8_RS21610, WP_002893884.1, KPNIH8_RS08280, KPNIH8_RS14505, WP_004151628.1, WP_002891871.1, KPNIH8_RS26505, KPNIH8_RS24580, WP_004149836.1, WP_004150915.1, KPNIH8_RS24495, WP_002882943.1, WP_004151996.1, KPNIH8_RS26460, WP_002883310.1, WP_004150913.1, KPNIH8_RS24585, WP_002894357.1, KPNIH8_RS25795, KPNIH8_RS25790, KPNIH8_RS21650, WP_004144601.1, WP_002895580.1, KPNIH8_RS25050, KPNIH8_RS12625, WP_004146576.1, WP_002904491.1, KPNIH8_RS14580, KPNIH8_RS07195, KPNIH8_RS15725, KPNIH8_RS18055, KPNIH8_RS09835, KPNIH8_RS12710, KPNIH8_RS11735, KPNIH8_RS12600, KPNIH8_RS18585, WP_002903710.1, WP_004150844.1, WP_002914351.1, KPNIH8_RS19080, KPNIH8_RS07185, KPNIH8_RS22385, WP_002907764.1, KPNIH8_RS25785, KPNIH8_RS13145, KPNIH8_RS18470